One subsystem of B_uniformis (behzadk/ParaGEM), a genome-scale metabolic model of an organism or community that the file does not name: 9 reactions and 21 genes.
The model file names no subsystems; reactions are grouped by the subsystem or pathway that their identifiers have in BiGG, VMH, KEGG or MetaCyc, so a group may be only a fragment of its pathway.

1. Alanyl aminopeptidase (cys-gly), EC 3.4.13.18
   Cys-Gly + H2O → L-Cysteine + Glycine  (cytosol)
   Genes: EDO52851_1 or EDO55160_1 or EDO55838_1

2. Cysteine Desulfhydrase, EC 4.4.1.8
   L-Cysteine + H2O → Hydrogen sulfide + Ammonium + Pyruvate  (cytosol)
   Genes: EDO54916_1

3. Cysteine synthase, EC 2.5.1.65
   O-Acetyl-L-serine + Hydrogen sulfide → Acetate + L-Cysteine + H+  (cytosol)
   Genes: EDO52546_1 or EDO55029_1

4. Cysteine transaminase, EC 2.6.1.3
   2-Oxoglutarate + L-Cysteine ⇌ L-Glutamate + Mercaptopyruvate  (cytosol)
   Genes: EDO53251_1

5. Sulfate adenyltransferase, EC 2.7.7.4
   ATP + GTP + H2O + Sulfate → Adenosine 5'-phosphosulfate + GDP + Phosphate + Diphosphate  (cytosol)
   Genes: EDO55521_1 or (EDO54817_1 and EDO54818_1) or (EDO54818_1 and EDO55101_1)

6. Adenylyl-sulfate kinase, EC 2.7.1.25
   Adenosine 5'-phosphosulfate + ATP → ADP + H+ + 3'-Phosphoadenylyl sulfate  (cytosol)
   Genes: EDO54128_1 or EDO54819_1

7. Phosphoadenylyl-sulfate reductase (thioredoxin), EC 1.8.4.8
   3'-Phosphoadenylyl sulfate + Reduced thioredoxin → 2 H+ + Adenosine 3',5'-bisphosphate + Sulfite + Oxidized thioredoxin  (cytosol)
   Genes: EDO51914_1 or EDO52941_1 or EDO54904_1

8. 3',5'-bisphosphate nucleotidase, EC 3.1.3.7
   H2O + Adenosine 3',5'-bisphosphate → AMP + Phosphate  (cytosol)
   Genes: EDO52866_1 or EDO54821_1

9. Serine O-acetyltransferase, EC 2.3.1.30
   Acetyl-CoA + L-Serine ⇌ O-Acetyl-L-serine + CoA  (cytosol)
   Genes: EDO52547_1 or EDO54107_1 or EDO54113_1

Genes: EDO54128_1, EDO54819_1, EDO52851_1, EDO55160_1, EDO55838_1, EDO52866_1, EDO54821_1, EDO54916_1, EDO52546_1, EDO55029_1, EDO53251_1, EDO51914_1, EDO52941_1, EDO54904_1, EDO55521_1, EDO54817_1, EDO54818_1, EDO55101_1, EDO52547_1, EDO54107_1, EDO54113_1

Subsystem: Cysteine Metabolism